One subsystem of blankName (saracardoso/Metabolic_Models), a genome-scale metabolic model of Homo sapiens: 4034 reactions and 586 genes (part 14 of 21).

2600. Lipid, Flip-Flop Intracellular Transport, EC 6.3.2.17
   farnesyl-PP [peroxisome] <-> farnesyl-PP [endoplasmic reticulum]
   Evidence: PMID 12121718, 12840657, 14713247

2601. Blood Group Intracellular Transport
   Ley Glycolipid [extracellular] -> Ley Glycolipid [cytosol] Closed in the default model.

2602. Blood Group Intracellular Transport
   Ley Glycolipid [Golgi apparatus] -> Ley Glycolipid [cytosol] Closed in the default model.

2603. Blood Group Intracellular Transport
   Leb Glycolipid [extracellular] <-> Leb Glycolipid [cytosol]

2604. Blood Group Intracellular Transport, EC 3.2.1.51
   Leb Glycolipid [Golgi apparatus] <-> Leb Glycolipid [cytosol]

2605. Transport of Galactosyl Glucosyl Ceramide, EC 3.2.1.23
   Galactosyl Glucosyl Ceramide [cytosol] <-> Galactosyl Glucosyl Ceramide [Golgi apparatus]

2606. Transport of Galactosyl Glucosyl Ceramide, EC 3.2.1.23
   Galactosyl Glucosyl Ceramide [cytosol] <-> Galactosyl Glucosyl Ceramide [lysosome]

2607. Bile Acid Intracellular Transport
   glycocholate [peroxisome] -> glycocholate [cytosol] Closed in the default model.

2608. MAR01852
   glycocholate [cytosol] + lepidimoide [cytosol] -> glycocholate [extracellular] + lepidimoide [extracellular]
   Genes: SLC10A1
   Evidence: PMID 15975683 Closed in the default model.

2609. MAR08879
   glycocholate [extracellular] + HCO3- [cytosol] -> glycocholate [cytosol] + HCO3- [extracellular]
   Genes: SLCO1A2 or SLCO1B3 or SLCO1B1 Closed in the default model.

2610. Bile Acid Intracellular Transport, EC 2.4.1.88
   glycocholate [extracellular] <-> glycocholate [cytosol]

2611. Transport of Guanosine-5'-Diphosphate, EC 2.1.2.10
   GDP [cytosol] <-> GDP [Golgi apparatus]

2612. Secretion of L-Glycerate, EC 1.2.3.5
   (S)-Glycerate [cytosol] -> (S)-Glycerate [extracellular]
   Evidence: PMID 9604805

2613. Transport of Trans-Hexadec-2-Enoyl Coenzyme A
   (2E)-hexadecenoyl-CoA [cytosol] <-> (2E)-hexadecenoyl-CoA [peroxisome]

2614. H+/K+ Gastric/Non-Gastric P-ATPase And ABC ATPase, EC 3.6.3.10
   ATP [cytosol] + H2O [cytosol] + K+ [extracellular] -> ADP [cytosol] + H+ [extracellular] + K+ [cytosol] + Pi [cytosol]
   Genes: ATP4A and ATP4B
   Evidence: PMID 2160952, 7900835 Closed in the default model.

2615. Hydroxymethylglutaryl Coenzyme A Reversible Peroxisomal Transport
   HMG-CoA [cytosol] -> HMG-CoA [peroxisome]
   Evidence: PMID 14713247 Closed in the default model.

2616. H Transporter, Endoplasmic Reticulum
   H+ [cytosol] -> H+ [endoplasmic reticulum] Closed in the default model.

2617. H Transporter, Peroxisome
   H+ [cytosol] -> H+ [peroxisome] Closed in the default model.

2618. Lactose Transport from Golgi to Extracellular (Via Vesicle), EC 1.14.13.9
   lactose [Golgi apparatus] -> lactose [extracellular]

2619. Transport of Lipoate  via Sodium Symport
   ATP [cytosol] + H2O [cytosol] + lipoic acid [extracellular] + Na+ [extracellular] -> ADP [cytosol] + H+ [cytosol] + lipoic acid [cytosol] + Na+ [cytosol] + Pi [cytosol]
   Genes: SLC5A6
   Evidence: PMID 10329687, 10334869, 12646417, 15561972, 9516450

2620. Lysophosphatidylcholine Transport
   2-lysolecithin pool [extracellular] <-> 2-lysolecithin pool [cytosol]
   Evidence: PMID 9430701

2621. Monoacylglycerol 2 Transport, EC 1.2.1.5
   1-acylglycerol-3P pool [extracellular] <-> 1-acylglycerol-3P pool [cytosol]
   Evidence: PMID 10344773

2622. Sodium Transport (Uniport)
   Na+ [extracellular] <-> Na+ [cytosol]
   Genes: SLC5A1 or SLC5A5 or SLC5A3
   Evidence: PMID 10893432, 11024018, 11034615, 12679487, 12748858, 1372904, 15546855, 2490366, 7537337, 7789985, 8063771, 8559252, 8806637, 9341168

2623. Sodium/Ammonium Proton Antiporter
   Na+ [cytosol] + NH4+ [extracellular] -> Na+ [extracellular] + NH4+ [cytosol]
   Genes: SLC9A3 or SLC9A1 or SLC9A2
   Evidence: PMID 10444453, 12845533, 2536298, 2581505, 7631746, 8199403, 8595899 Closed in the default model.

2624. Transport of Ammonium ion via Proton Antiport, EC 2.7.4.6
   H+ [extracellular] + NH4+ [cytosol] -> H+ [cytosol] + NH4+ [extracellular]
   Genes: RHAG or RHBG
   Evidence: PMID 10444453, 11024028, 12920597, 1417776, 14966114, 15284342, 8595899 Closed in the default model.

2625. Fatty Acid Intracellular Transport
   octanoyl-CoA [cytosol] <-> octanoyl-CoA [peroxisome]

2626. Oxalate Transport Out of Peroxisome, EC 4.1.1.23
   oxalate [peroxisome] -> oxalate [cytosol]
   Evidence: PMID 15240345 Closed in the default model.

2627. Phosphatidate Transport, Nuclear
   phosphatidate-LD-TAG pool [cytosol] -> phosphatidate-LD-TAG pool [nucleus] Closed in the default model.

2628. Phosphatidylcholine Flippase, EC 3.6.3.1
   ATP [cytosol] + H2O [cytosol] + PC-LD pool [mitochondria] -> ADP [cytosol] + H+ [cytosol] + PC-LD pool [cytosol] + Pi [cytosol]
   Genes: ATP10A
   Evidence: PMID 10856717, 11353404

2629. MAR00476
   ATP [cytosol] + H2O [cytosol] + PC-LD pool [cytosol] -> ADP [cytosol] + H+ [cytosol] + PC-LD pool [extracellular] + Pi [cytosol]
   Genes: ABCB4 or ABCA1
   Evidence: PMID 16858612 Closed in the default model.

2630. MAR00734
   PC-LD pool [cytosol] <-> PC-LD pool [Golgi apparatus]

2631. Transport of Phosphatidylcholine
   PC-LD pool [cytosol] -> PC-LD pool [extracellular] Closed in the default model.

2632. Phosphatidylcholine Scramblase
   PC-LD pool [cytosol] <-> PC-LD pool [nucleus]

2633. Fatty Acid Transport via Diffusion, EC 1.14.99.1
   Phytanate [extracellular] <-> Phytanate [cytosol]

2634. Phosphate Transport, Endoplasmic Reticulum
   Pi [endoplasmic reticulum] <-> Pi [cytosol]
   Genes: SLC37A4
   Evidence: PMID 11879177

2635. Phosphate Transporter, Peroxisome, EC 2.4.1.198
   Pi [cytosol] <-> Pi [peroxisome]

2636. Transport of Pristanal, Peroxisomal
   2(S)-pristanal [peroxisome] <-> 2(S)-pristanal [cytosol]

2637. Transport of Pristanic Acid, Peroxisomal, EC 1.13.11.27
   pristanic acid [peroxisome] -> pristanic acid [cytosol] Closed in the default model.

2638. Transport (ATP-Dependent) into Extracellular Space
   ATP [cytosol] + H2O [cytosol] + pristanic acid [cytosol] -> ADP [cytosol] + H+ [cytosol] + Pi [cytosol] + pristanic acid [extracellular]
   Evidence: PMID 9831619, 5555776, 23104810

2639. Fatty Acid Retinol Efflux
   retinyl-ester [cytosol] -> retinyl-ester [extracellular]
   Evidence: PMID 1503811

2640. Fatty Acid Retinol Efflux (9-Cis)
   Fatty Acid 9-Cis-Retinol [cytosol] -> Fatty Acid 9-Cis-Retinol [extracellular]
   Evidence: PMID 1503811 Closed in the default model.

2641. Ser/Thr Transport (from Golgi to Lysosome)
   Protein-Linked Serine Or Threonine Residue (O-Glycosylation Site) [Golgi apparatus] <-> Protein-Linked Serine Or Threonine Residue (O-Glycosylation Site) [lysosome]
   Evidence: PMID 10811962, 11161786

2642. Bile Acid Intracellular Transport, EC 3.2.1.26
   taurocholate [peroxisome] -> taurocholate [cytosol] Closed in the default model.

2643. Bile Acid Intracellular Transport
   taurochenodeoxycholate [peroxisome] -> taurochenodeoxycholate [cytosol] Closed in the default model.

2644. Thiamine Monophosphate Transport in via Anion Antiport
   H2O [cytosol] + thiamin-P [extracellular] -> H2O [extracellular] + thiamin-P [cytosol]
   Genes: SLC19A1
   Evidence: PMID 10542220, 14770311 Closed in the default model.

2645. Thiamine Diphosphate Transport in via Anion Antiport, Mitochondria
   2 H2O [mitochondria] + thiamin-PP [cytosol] -> 2 H2O [cytosol] + thiamin-PP [mitochondria]
   Evidence: PMID 12014993

2646. Thiamine Triphosphate Transport in via Anion Antiport
   3 H2O [extracellular] + thiamin-PPP [cytosol] -> 3 H2O [cytosol] + thiamin-PPP [extracellular]
   Genes: SLC19A1
   Evidence: PMID 10542220, 14770311 Closed in the default model.

2647. Fatty Acid Intracellular Transport
   (5Z,8Z,11Z,14Z,17Z)-eicosapentaenoyl-CoA [cytosol] <-> (5Z,8Z,11Z,14Z,17Z)-eicosapentaenoyl-CoA [peroxisome]

2648. 27 Hydroxy Cholesterol Transport
   26-hydroxycholesterol [endoplasmic reticulum] -> 26-hydroxycholesterol [mitochondria] Closed in the default model.

2649. Transport of 26-Hydroxycholesterol, Intracellular
   26-hydroxycholesterol [mitochondria] -> 26-hydroxycholesterol [cytosol] Closed in the default model.

2650. Transport of 26-Hydroxycholesterol, Extracellular Space, within Lipoproteins
   26-hydroxycholesterol [cytosol] -> 26-hydroxycholesterol [extracellular]
   Evidence: PMID 10998465

2651. 24 Trihydroxy Cholesterol Transport, EC 6.2.1.7
   cholest-5-ene-3beta,7alpha,24(S)-triol [endoplasmic reticulum] -> cholest-5-ene-3beta,7alpha,24(S)-triol [cytosol] Closed in the default model.

2652. 24 Trihydroxy Cholesterol Transport, EC 6.2.1.7
   cholest-5-ene-3beta,7alpha,24(S)-triol [cytosol] -> cholest-5-ene-3beta,7alpha,24(S)-triol [extracellular] Closed in the default model.

2653. 25 Trihydroxy Cholesterol Transport, EC 6.2.1.7
   cholest-5-ene-3beta,7alpha,25-triol [endoplasmic reticulum] -> cholest-5-ene-3beta,7alpha,25-triol [cytosol] Closed in the default model.

2654. 25 Trihydroxy Cholesterol Transport, EC 6.2.1.7
   cholest-5-ene-3beta,7alpha,25-triol [cytosol] -> cholest-5-ene-3beta,7alpha,25-triol [extracellular] Closed in the default model.

2655. 27 Trihydroxy Cholesterol Transport
   cholest-5-ene-3beta,7alpha,27-triol [endoplasmic reticulum] -> cholest-5-ene-3beta,7alpha,27-triol [cytosol] Closed in the default model.

2656. 27 Trihydroxy Cholesterol Transport
   cholest-5-ene-3beta,7alpha,27-triol [cytosol] -> cholest-5-ene-3beta,7alpha,27-triol [extracellular] Closed in the default model.

2657. Transport Reaction
   arachidonate [lysosome] -> arachidonate [endoplasmic reticulum]
   Evidence: PMID 11023036, 12739169, 12856180, 12883891, 1554704, 18021224, 4553030, 793184, 8725559, 8781017

2658. Transport Reaction
   palmitate [lysosome] -> palmitate [endoplasmic reticulum]
   Evidence: PMID 11023036, 12739169, 12856180, 12883891, 1554704, 18021224, 4553030, 793184, 8725559, 8781017 Closed in the default model.

2659. Solute Carrier Family 27 (Fatty Acid Transporter), Member 5 Tcdb:4.C.1.1.5 Tcdb:4.C.1.1.8
   stearidonic acid [lysosome] -> stearidonic acid [endoplasmic reticulum]
   Genes: SLC27A5
   Evidence: PMID 11023036, 12739169, 12856180, 12883891, 1554704, 18021224, 4553030, 793184, 8725559, 8781017

2660. Vesicular Transport
   linoleate [lysosome] -> linoleate [endoplasmic reticulum]
   Evidence: PMID 11023036, 12739169, 12856180, 12883891, 1554704, 18021224, 4553030, 793184, 8725559, 8781017

2661. Postulated Transport Reaction
   choloyl-CoA [endoplasmic reticulum] <-> choloyl-CoA [cytosol]
   Evidence: PMID 10884298, 6469982

2662. MAR01656
   choloyl-CoA [cytosol] <-> choloyl-CoA [peroxisome]
   Evidence: PMID 10884298, 6469982

2663. MAR07758
   choloyl-CoA [cytosol] + H+ [inner mitochondria] -> choloyl-CoA [mitochondria] + H+ [mitochondria]
   Genes: DBI

2664. Postulated Transport Reaction
   25(R)DHCA-CoA [endoplasmic reticulum] + ATP [endoplasmic reticulum] + H2O [endoplasmic reticulum] -> 25(R)DHCA-CoA [peroxisome] + ADP [endoplasmic reticulum] + H+ [endoplasmic reticulum] + Pi [endoplasmic reticulum]
   Evidence: PMID 12543708, 17034878

2665. Vesicular Transport
   ATP [peroxisome] + H2O [peroxisome] + taurocholate [peroxisome] -> ADP [peroxisome] + H+ [peroxisome] + Pi [peroxisome] + taurocholate [extracellular]
   Evidence: PMID 12663868, 14716480, 15209530, 15297262, 1599411, 17416343, 9068608 Closed in the default model.

2666. Vesicular Transport
   ATP [peroxisome] + H2O [peroxisome] + taurochenodeoxycholate [peroxisome] -> ADP [peroxisome] + H+ [peroxisome] + Pi [peroxisome] + taurochenodeoxycholate [extracellular]
   Evidence: PMID 15297262, 17416343 Closed in the default model.

2667. Vesicular Transport, EC 3.1.1.13
   gamma-linolenate [lysosome] -> gamma-linolenate [endoplasmic reticulum]
   Evidence: PMID 11023036, 12739169, 12856180, 12883891, 1554704, 18021224, 4553030, 793184, 8725559, 8781017 Closed in the default model.

2668. Vesicular Transport, EC 3.1.1.13
   oleate [lysosome] -> oleate [endoplasmic reticulum]
   Evidence: PMID 11023036, 12739169, 12856180, 12883891, 1554704, 18021224, 4553030, 793184, 8725559, 8781017

2669. Vesicular Transport, EC 3.1.1.13
   palmitolate [lysosome] -> palmitolate [endoplasmic reticulum]
   Evidence: PMID 11023036, 12739169, 12856180, 12883891, 1554704, 18021224, 4553030, 793184, 8725559, 8781017 Closed in the default model.

2670. Vesicular Transport
   linolenate [lysosome] -> linolenate [endoplasmic reticulum]
   Evidence: PMID 11023036, 12739169, 12856180, 12883891, 1554704, 18021224, 4553030, 793184, 8725559, 8781017

2671. Vesicular Transport
   dihomo-gamma-linolenate [lysosome] -> dihomo-gamma-linolenate [endoplasmic reticulum]
   Evidence: PMID 11023036, 12739169, 12856180, 12883891, 1554704, 18021224, 4553030, 793184, 8725559, 8781017

2672. Free Diffusion, EC 4.2.1.1
   formaldehyde [extracellular] <-> formaldehyde [cytosol]
   Evidence: PMID 10938543, 11493685, 12713833, 12747791, 14640555, 17259996, 17504134, 17826101, 7011879, 7672338

2673. MAR08532
   formaldehyde [cytosol] <-> formaldehyde [mitochondria]

2674. MAR03867
   formaldehyde [cytosol] -> formaldehyde [peroxisome] Closed in the default model.

2675. MAR08531
   formaldehyde [cytosol] -> formaldehyde [lysosome] Closed in the default model.

2676. Facilitated Diffusion, EC 4.2.1.1
   Pi [cytosol] -> Pi [extracellular]
   Evidence: PMID 10938543, 11493685, 12713833, 12747791, 14640555, 17259996, 17504134, 17826101, 7011879, 7672338 Closed in the default model.

2677. Postulated Transport Reaction, EC 2.3.1.86
   palmitoleoyl-CoA [cytosol] <-> palmitoleoyl-CoA [mitochondria]

2678. Utilized Transport
   gamma-linolenoyl-CoA [cytosol] <-> gamma-linolenoyl-CoA [endoplasmic reticulum]
   Evidence: PMID 10049700, 10574970, 11389679, 11557028, 11564694, 12824232, 12930836, 14574404, 16288981, 911815

2679. Utilized Transport
   dihomo-gamma-linolenoyl-CoA [cytosol] <-> dihomo-gamma-linolenoyl-CoA [endoplasmic reticulum]
   Evidence: PMID 10049700, 10574970, 11389679, 11557028, 11564694, 12824232, 12930836, 14574404, 16288981, 911815

2680. Phosphate Transport In/Out via Na+ Symporter
   1.5 Na+ [extracellular] + Pi [extracellular] <-> 1.5 Na+ [cytosol] + Pi [cytosol]
   Genes: SLC20A1 or SLC20A2
   Evidence: PMID 12759754

2681. Transport of Acetylcarnitine from Peroxisomes to Cytosol
   O-acetylcarnitine [peroxisome] <-> O-acetylcarnitine [cytosol]
   Genes: SLC25A20
   Evidence: PMID 11257506

2682. O-Acetylcarnintine Transport into Mitochondria via Diffusion, EC 3.1.3.2
   O-acetylcarnitine [cytosol] <-> O-acetylcarnitine [mitochondria]
   Genes: SLC25A20
   Evidence: PMID 14598172, 977593

2683. Transport of O-Acetylcarnitine
   Na+ [cytosol] + O-acetylcarnitine [cytosol] <-> Na+ [extracellular] + O-acetylcarnitine [extracellular]
   Genes: SLC22A5

2684. Transport of Acetyl Carnitine
   O-acetylcarnitine [extracellular] -> O-acetylcarnitine [cytosol] Closed in the default model.

2685. Transport of Dimethylnonanoylcarnitine from Peroxisomes to Cytosol
   4,8-dimethylnonanoylcarnitine [peroxisome] <-> 4,8-dimethylnonanoylcarnitine [cytosol]
   Genes: SLC25A20

2686. Transport of Docosapentenoylcoa into Peroxisomes.
   (4Z,7Z,10Z,13Z,16Z)-docosapentaenoyl-CoA [cytosol] + ATP [cytosol] + H2O [cytosol] -> (4Z,7Z,10Z,13Z,16Z)-docosapentaenoyl-CoA [peroxisome] + ADP [cytosol] + H+ [cytosol] + Pi [cytosol]
   Genes: ABCD1 and ABCD2
   Evidence: PMID 18854420

2687. Transport of 13-Docosenoylcoa into Peroxisomes
   ATP [cytosol] + H2O [cytosol] + 13-Docosenoyl Coenzyme A [cytosol] -> ADP [cytosol] + H+ [cytosol] + Pi [cytosol] + 13-Docosenoyl Coenzyme A [peroxisome]
   Genes: ABCD1 and ABCD2
   Evidence: PMID 18854420

2688. Transport of Behenoylcoa into Peroxisomes
   ATP [cytosol] + docosanoyl-CoA [cytosol] + H2O [cytosol] -> ADP [cytosol] + docosanoyl-CoA [peroxisome] + H+ [cytosol] + Pi [cytosol]
   Genes: ABCD1 and ABCD2
   Evidence: PMID 18854420

2689. Transport of Nervonylcoa into Peroxisomes
   (15Z)-tetracosenoyl-CoA [cytosol] + ATP [cytosol] + H2O [cytosol] -> (15Z)-tetracosenoyl-CoA [peroxisome] + ADP [cytosol] + H+ [cytosol] + Pi [cytosol]
   Genes: ABCD1 and ABCD2
   Evidence: PMID 18854420

2690. Transport of Phytanoylcoa from Cytosol to Peroxisomes.
   ATP [cytosol] + H2O [cytosol] + phytanoyl-CoA [cytosol] -> ADP [cytosol] + H+ [cytosol] + phytanoyl-CoA [peroxisome] + Pi [cytosol]
   Genes: ABCD3
   Evidence: PMID 11356164

2691. Transport of Stearidonylcoa into Peroxisomes.
   (6Z,9Z,12Z,15Z)-octadecatetraenoyl-CoA [cytosol] + ATP [cytosol] + H2O [cytosol] -> ADP [cytosol] + H+ [cytosol] + Pi [cytosol] + (6Z,9Z,12Z,15Z)-octadecatetraenoyl-CoA [peroxisome]
   Genes: ABCD1

2692. Transport of Alanylalanine by the Apical Pept1 Amino Acid Transporters
   H+ [extracellular] + D-alanyl-D-alanine [extracellular] -> H+ [cytosol] + D-alanyl-D-alanine [cytosol]
   Genes: SLC15A1
   Evidence: PMID 7858848, 14965252, 14977407, 10330047

2693. Transport of L-Carnosine by the Apical Pept1 Amino Acid Transporters
   H+ [extracellular] + carnosine [extracellular] -> carnosine [cytosol] + H+ [cytosol]
   Genes: SLC15A1
   Evidence: PMID 7858848, 14965252, 14977407, 10330047

2694. Transport of Carnosine
   carnosine [extracellular] <-> carnosine [cytosol]

2695. Transport of Glycyl-Glycine by the Apical Pept1 Amino Acid Transporters
   Glycyl-Glycine [extracellular] -> Glycyl-Glycine [cytosol]
   Genes: SLC15A1
   Evidence: PMID 7858848, 14965252, 14977407, 10330047

2696. Transport of Glycylphenylalanine by the Apical Pept1 Amino Acid Transporters
   H+ [extracellular] + Glycyl-Phenylalanine [extracellular] -> H+ [cytosol] + Glycyl-Phenylalanine [cytosol]
   Genes: SLC15A1
   Evidence: PMID 7858848, 14965252, 14977407, 10330047

2697. Transport of Glycylsarcosine by the Apical Pept1 Amino Acid Transporters
   H+ [extracellular] + Glycylsarcosine [extracellular] -> H+ [cytosol] + Glycylsarcosine [cytosol]
   Genes: SLC15A1
   Evidence: PMID 7858848, 14965252, 14977407, 10330047

2698. Transport of L-Histidine by Hpt3 Or Hpt4 Peptide Transporters
   H+ [lysosome] + histidine [lysosome] -> H+ [cytosol] + histidine [cytosol]
   Genes: SLC15A3 or SLC15A4
   Evidence: PMID 16289537, 12905028, 17681807

2699. Transport of Leucylglycine by the Apical Pept1 Amino Acid Transporters
   H+ [extracellular] + Leucyl-Glycine [extracellular] -> H+ [cytosol] + Leucyl-Glycine [cytosol]
   Genes: SLC15A1
   Evidence: PMID 7858848, 14965252, 14977407, 10330047

2700. Efflux of Alpha-Tocopherol into the Lyphatics in Chylomicrons
   alpha-tocopherol [cytosol] + ATP [cytosol] + H2O [cytosol] -> ADP [cytosol] + alpha-tocopherol [extracellular] + H+ [cytosol] + Pi [cytosol]
   Genes: ABCA1
   Evidence: PMID 15213020, 17320165 Closed in the default model.

2701. Transport of 3Aib_D into Mitochondria
   D-3-amino-isobutanoate [cytosol] <-> D-3-amino-isobutanoate [mitochondria]

2702. Diffusion of S-Adenosyl-L-Homocysteine
   SAH [mitochondria] <-> SAH [cytosol]
   Evidence: PMID 8283303

2703. Transport of Q10
   ubiquinone [extracellular] <-> ubiquinone [cytosol]

2704. Transport of dATP into Mitochondria
   dATP [cytosol] -> dATP [mitochondria]
   Evidence: PMID 16816105, 17403938 Closed in the default model.

2705. Transport of dCTP into Mitochondria
   dCTP [cytosol] -> dCTP [mitochondria]
   Evidence: PMID 16816105, 17403938 Closed in the default model.

2706. Transport of dGTP into Mitochondria
   dGTP [cytosol] -> dGTP [mitochondria]
   Evidence: PMID 16816105, 17403938 Closed in the default model.

2707. Transport of Dihydroxyacetone Phosphate into Cytosol
   DHAP [mitochondria] -> DHAP [cytosol]

2708. MAR04393
   DHAP [cytosol] -> DHAP [peroxisome]
   Evidence: PMID 17045662 Closed in the default model.

2709. Transport of Dihydroxyacetone Phosphate
   DHAP [extracellular] <-> DHAP [cytosol]

2710. Transport of dTTP into Mitochondria
   dTTP [cytosol] -> dTTP [mitochondria]
   Evidence: PMID 16816105, 17403938 Closed in the default model.

2711. Acid Phosphatase (FMN), Extracellular
   H2O + FMN -> Pi + riboflavin  (extracellular)
   Genes: ACP1 or ALPI Closed in the default model.

2712. MAR06505
   riboflavin [cytosol] <-> riboflavin [extracellular]

2713. MAR08730
   ATP [cytosol] + H2O [cytosol] + riboflavin [extracellular] -> ADP [cytosol] + H+ [cytosol] + Pi [cytosol] + riboflavin [cytosol]
   Genes: SLC52A3 Closed in the default model.

2714. Secretion of Riboflavin
   ATP [cytosol] + H2O [cytosol] + riboflavin [cytosol] -> ADP [cytosol] + H+ [cytosol] + Pi [cytosol] + riboflavin [extracellular]
   Genes: SLC52A1 or SLC52A2
   Evidence: PMID 21854757, 20463145 Closed in the default model.

2715. K Transport
   H+ [cytosol] + K+ [extracellular] -> H+ [extracellular] + K+ [cytosol] Closed in the default model.

2716. Transport of NAD into Mitochondria
   NAD+ [cytosol] <-> NAD+ [mitochondria]

2717. (R)-Pantetheine Amidohydrolase
   H2O + pantetheine -> pantothenate + cysteamine  (extracellular) Closed in the default model.

2718. Cysteamine:Oxygen Oxidoreductase, Extracellular
   O2 + cysteamine -> H+ + hypotaurine  (extracellular) Closed in the default model.

2719. MAR04721
   Na+ [extracellular] + pantothenate [extracellular] -> Na+ [cytosol] + pantothenate [cytosol]
   Genes: SLC5A6
   Evidence: PMID 10334869, 12603856, 17024033, 9516450

2720. Release of Pantothenate
   pantothenate [cytosol] -> pantothenate [extracellular]
   Evidence: PMID 21749321 Closed in the default model.

2721. MAR08930
   ATP [cytosol] + H2O [cytosol] + 2 Na+ [extracellular] + pantothenate [extracellular] -> ADP [cytosol] + H+ [cytosol] + 2 Na+ [cytosol] + pantothenate [cytosol] + Pi [cytosol]
   Genes: SLC5A6

2722. Transport of (R)-Pantothenate
   pantothenate [extracellular] <-> pantothenate [cytosol]

2723. MAR09607
   2 Na+ [extracellular] + pantothenate [extracellular] -> 2 Na+ [cytosol] + pantothenate [cytosol]
   Genes: SLC5A6

2724. Pantothenate Sodium Symporter Ii
   ATP [cytosol] + H2O [cytosol] + Na+ [extracellular] + pantothenate [extracellular] -> ADP [cytosol] + H+ [cytosol] + Na+ [cytosol] + pantothenate [cytosol] + Pi [cytosol]
   Genes: SLC5A6
   Evidence: PMID 10329687, 10334869, 12646417, 15561972, 9516450

2725. Diphopshate Transporter, Mitochondrial
   PPi [cytosol] -> PPi [mitochondria] Closed in the default model.

2726. Phosphopantetheine Adenylyltransferase, Extracellular
   ATP + H+ + phosphopantetheine -> PPi + dephospho-CoA  (extracellular) Closed in the default model.

2727. Transport of Ubiquinol into Lymph
   ubiquinol [cytosol] <-> ubiquinol [extracellular]
   Evidence: PMID 17482886

2728. Secretion of Sulfocysteine into Extracellular Space
   S-Sulfo-L-Cysteine [cytosol] -> S-Sulfo-L-Cysteine [extracellular]
   Evidence: PMID 2621485 Closed in the default model.

2729. Transport of Ubiquinol into Cytosol
   ubiquinol [mitochondria] <-> ubiquinol [cytosol]

2730. Transport of Ubiquinone into Mitochondria
   ubiquinone [cytosol] <-> ubiquinone [mitochondria]

2731. Transport of 3- (4-Hydroxyphenyl)Pyruvate
   4-hydroxyphenylpyruvate [extracellular] <-> 4-hydroxyphenylpyruvate [cytosol]

2732. MAR06781
   4-hydroxyphenylpyruvate [cytosol] + H+ [cytosol] <-> 4-hydroxyphenylpyruvate [mitochondria] + H+ [mitochondria]

2733. Transport of 3-Methyl-2-Oxobutanoate
   3-methyl-2-oxobutyrate [extracellular] <-> 3-methyl-2-oxobutyrate [cytosol]

2734. MAR03746
   3-methyl-2-oxobutyrate [cytosol] <-> 3-methyl-2-oxobutyrate [mitochondria]

2735. 3-Methyl-2-Oxobutanoate Mitochondrial Transport via Proton Symport
   3-methyl-2-oxobutyrate [cytosol] + H+ [cytosol] -> 3-methyl-2-oxobutyrate [mitochondria] + H+ [mitochondria]
   Evidence: PMID 8428987 Closed in the default model.

2736. Transport of 3-Methyl-2-Oxopentanoate
   2-oxo-3-methylvalerate [extracellular] <-> 2-oxo-3-methylvalerate [cytosol]

2737. MAR08093
   2-oxo-3-methylvalerate [cytosol] + H+ [cytosol] -> 2-oxo-3-methylvalerate [mitochondria] + H+ [mitochondria] Closed in the default model.

2738. Transport of 4-Methyl-2-Oxopentanoate
   4-methyl-2-oxopentanoate [extracellular] <-> 4-methyl-2-oxopentanoate [cytosol]

2739. MAR08099
   4-methyl-2-oxopentanoate [cytosol] + H+ [cytosol] -> 4-methyl-2-oxopentanoate [mitochondria] + H+ [mitochondria] Closed in the default model.

2740. Transport of 5-S-Methyl-5-Thioadenosine
   5-methylthioadenosine [extracellular] -> 5-methylthioadenosine [cytosol] Closed in the default model.

2741. Transport of 5-Oxoprolinate
   2 Na+ [extracellular] + 5-oxoproline [extracellular] <-> 5-oxoproline [cytosol] + 2 Na+ [cytosol]

2742. Transport of S-Adenosyl-L-Homocysteine
   SAH [extracellular] -> SAH [cytosol] Closed in the default model.

2743. Transport of 5-Amino-1- (5-Phospho-D-Ribosyl)Imidazole-4-Carboxamide, EC 1.1.1.44
   AICAR [extracellular] -> AICAR [cytosol] Closed in the default model.

2744. Transport of Anthranilate
   anthranilate [extracellular] <-> anthranilate [cytosol]

2745. Transport of N-Carbamoyl-L-Aspartate
   N-carbamoyl-L-aspartate [extracellular] -> N-carbamoyl-L-aspartate [cytosol] Closed in the default model.

2746. Transport of Glyceraldehyde
   Na+ [extracellular] + glyceraldehyde [extracellular] <-> glyceraldehyde [cytosol] + Na+ [cytosol]

2747. Transport of 3-Ureidopropionate
   H+ [extracellular] + 3-ureidopropionate [extracellular] -> 3-ureidopropionate [cytosol] + H+ [cytosol] Closed in the default model.

2748. Transport of 3-Ureidopropionate
   3-ureidopropionate [extracellular] -> 3-ureidopropionate [cytosol] Closed in the default model.

2749. Transport of Kynurenic Acid
   4-hydroxy-2-quinolinecarboxylic acid [extracellular] -> 4-hydroxy-2-quinolinecarboxylic acid [cytosol] Closed in the default model.

2750. Transport of 3-Hydroxyanthranilate
   3-hydroxyanthranilate [extracellular] <-> 3-hydroxyanthranilate [cytosol]

2751. Transport of 2-Phospho-D-Glycerate
   2-phospho-D-glycerate [extracellular] <-> 2-phospho-D-glycerate [cytosol]

2752. Transport of Choline Phosphate
   phosphocholine [extracellular] <-> phosphocholine [cytosol]

2753. MAR08244
   phosphocholine [cytosol] -> phosphocholine [lysosome] Closed in the default model.

2754. MAR08243
   phosphocholine [cytosol] <-> phosphocholine [Golgi apparatus]

2755. Choline Phosphate Intracellular Transport
   phosphocholine [cytosol] <-> phosphocholine [nucleus]

2756. Transport of Cystine
   L-cystathionine [extracellular] <-> L-cystathionine [cytosol]

2757. Transport of dCMP
   dCMP [extracellular] -> dCMP [cytosol] Closed in the default model.

2758. DCMPtm
   dCMP [mitochondria] <-> dCMP [cytosol]

2759. Transport of Dimethylglycine
   dimethylglycine [extracellular] <-> dimethylglycine [cytosol]

2760. MAR08438
   dimethylglycine [cytosol] <-> dimethylglycine [mitochondria]

2761. Transport of Fumarate
   fumarate [extracellular] <-> fumarate [cytosol]

2762. MAR03971
   fumarate [cytosol] + Pi [mitochondria] -> fumarate [mitochondria] + Pi [cytosol]
   Genes: SLC25A10

2763. Transport of Glycerophosphocholine
   sn-glycerol-3-PC [extracellular] <-> sn-glycerol-3-PC [cytosol]

2764. Transport of D-Glucuronate
   glucuronate [extracellular] <-> glucuronate [cytosol]

2765. MAR08887
   glucuronate [cytosol] + H+ [cytosol] <-> glucuronate [lysosome] + H+ [lysosome]
   Genes: SLC17A5

2766. MAR08886
   glucuronate [cytosol] -> glucuronate [endoplasmic reticulum] Closed in the default model.

2767. Transport of Xanthine
   xanthine [extracellular] <-> xanthine [cytosol]

2768. MAR04647
   xanthine [cytosol] -> xanthine [peroxisome] Closed in the default model.

2769. Transport of XMP
   xanthosine-5-phosphate [extracellular] -> xanthosine-5-phosphate [cytosol] Closed in the default model.

2770. Transport of Xanthosine
   xanthosine [extracellular] <-> xanthosine [cytosol]

2771. Transport of 3-Phospho-D-Glycerate
   3-phospho-D-glycerate [extracellular] <-> 3-phospho-D-glycerate [cytosol]

2772. MAR04367
   3-phospho-D-glycerate [cytosol] -> 3-phospho-D-glycerate [mitochondria]
   Evidence: PMID 4358819 Closed in the default model.

2773. Transport of UDP-Glucuronate
   UDP-glucuronate [extracellular] <-> UDP-glucuronate [cytosol]

2774. MAR07568, EC 2.4.1.212
   UDP-glucuronate [cytosol] + UDP-N-acetylglucosamine [cytosol] -> 2 H+ [cytosol] + hyaluronan biosynthesis, precursor 1 [extracellular] + 2 UDP [cytosol]
   Genes: HAS3 or HAS1 or HAS2 Closed in the default model.

2775. MAR07569, EC 2.4.1.212
   hyaluronan biosynthesis, precursor 1 [extracellular] + UDP-glucuronate [cytosol] + UDP-N-acetylglucosamine [cytosol] -> 2 H+ [cytosol] + hyaluronate [extracellular] + 2 UDP [cytosol]
   Genes: HAS3 or HAS1 or HAS2 Closed in the default model.

2776. MAR07570
   hyaluronate [extracellular] -> hyaluronate [lysosome]

2777. MAR04123
   UDP-glucuronate [cytosol] -> UDP-glucuronate [endoplasmic reticulum]
   Evidence: PMID 16611737, 18307097 Closed in the default model.

2778. Transport of IMP
   IMP [extracellular] <-> IMP [cytosol]

2779. Transport of Glycerophosphoric Acid
   sn-glycerol-3-phosphate [extracellular] <-> sn-glycerol-3-phosphate [cytosol]

2780. MAR06389
   Pi [mitochondria] + sn-glycerol-3-phosphate [cytosol] -> Pi [cytosol] + sn-glycerol-3-phosphate [mitochondria]
   Genes: SLC37A1
   Evidence: PMID 12811562

2781. MAR08891
   sn-glycerol-3-phosphate [cytosol] -> sn-glycerol-3-phosphate [mitochondria] Closed in the default model.

2782. MAR05414
   sn-glycerol-3-phosphate [cytosol] -> sn-glycerol-3-phosphate [peroxisome]
   Evidence: PMID 17045662 Closed in the default model.

2783. Formation of Glycerol-3-Phosphate, EC 3.1.1.4
   Glycerol 2-Phosphate <-> sn-glycerol-3-phosphate  (cytosol)
   Evidence: PMID 182119, 3829393

2784. Transport of Nicotinate D-Ribonucleotide
   nicotinate ribonucleotide [extracellular] -> nicotinate ribonucleotide [cytosol] Closed in the default model.

2785. MAR04275
   nicotinate ribonucleotide [cytosol] -> nicotinate ribonucleotide [nucleus] Closed in the default model.

2786. Transport of Orotidylic Acid
   orotidine-5-phosphate [extracellular] -> orotidine-5-phosphate [cytosol] Closed in the default model.

2787. Heme Transport by ABCg2
   ATP [cytosol] + H2O [cytosol] + heme [cytosol] -> ADP [cytosol] + H+ [cytosol] + heme [extracellular] + Pi [cytosol]
   Genes: ABCG2 Closed in the default model.

2788. Transport of L-Arginosuccinic Acid
   argininosuccinate [cytosol] -> argininosuccinate [extracellular]

2789. Transport of Azelaic Acid (C08261, Azelate), Extracellular
   azelaic acid [cytosol] <-> azelaic acid [extracellular]

2790. Secretion of 3-Methyl-Thio-Propionate, EC 3.1.1.3
   3-Methyl-Thio-Propionate [cytosol] -> 3-Methyl-Thio-Propionate [extracellular]
   Evidence: PMID 3899101, 3085650, 1770796, 3689352 Closed in the default model.

2791. Transport of Phenyl Lactate, EC 3.1.1.4
   H+ [cytosol] + Phenyllactate [cytosol] -> H+ [extracellular] + Phenyllactate [extracellular] Closed in the default model.

2792. Transport of 21-Hydroxypregnenolone, Active Transport, EC 3.1.1.4
   21-hydroxypregnenolone [cytosol] + ATP [cytosol] + H2O [cytosol] -> ADP [cytosol] + H+ [cytosol] + Pi [cytosol] + 21-hydroxypregnenolone [extracellular] Closed in the default model.

2793. Transport of 21-Hydroxypregnenolone, Diffusion, EC 3.1.1.4
   21-hydroxypregnenolone [cytosol] -> 21-hydroxypregnenolone [extracellular] Closed in the default model.

2794. Transport of 3- (4-Hydroxyphenyl)Lactate, EC 3.1.1.4
   4-hydroxyphenyllactate [cytosol] + H+ [cytosol] <-> H+ [extracellular] + 4-hydroxyphenyllactate [extracellular]

2795. Transport of 3- (3-Hydroxy-Phenyl)Propionate Hydroxy Derivative Glucuronide into Urine, EC 3.1.1.4
   3-(3-Hydroxy-Phenyl)Propionate Hydroxy Derivative Glucuronide [cytosol] <-> 3-(3-Hydroxy-Phenyl)Propionate Hydroxy Derivative Glucuronide [extracellular]
   Evidence: PMID 11375750

2796. Transpot of 3-Hydroxypropionate, EC 3.1.1.4
   hydracrylate [cytosol] <-> hydracrylate [extracellular]

2797. Transport of 3-Methoxytyramine, Diffusion, EC 3.1.1.4
   3-methoxytyramine [cytosol] -> 3-methoxytyramine [extracellular] Closed in the default model.

2798. Transport of 3-Ureidoisobutyrate, Diffusion, EC 3.1.1.4
   3-ureidoisobutyrate [cytosol] -> 3-ureidoisobutyrate [extracellular] Closed in the default model.

2799. Diffusion of 4-Acetamidobutanoate, EC 3.1.1.4
   4-acetamidobutanoate [extracellular] <-> 4-acetamidobutanoate [cytosol]

2800. Transport of 4- (Trimethylammonio)Butanoate, Sodium Symport, EC 3.1.1.4
   gamma-butyrobetaine [cytosol] + Na+ [cytosol] -> Na+ [extracellular] + gamma-butyrobetaine [extracellular] Closed in the default model.

2801. Transport of 4- (Trimethylammonio)Butanoate, Proton Symport, EC 3.1.1.4
   gamma-butyrobetaine [cytosol] + H+ [cytosol] <-> H+ [extracellular] + gamma-butyrobetaine [extracellular]

2802. Transport of 5, 6-Dihydrouracil, Sodium Symport, EC 3.1.1.4
   5,6-Dihydrouracil [cytosol] + Na+ [cytosol] -> Na+ [extracellular] + 5,6-Dihydrouracil [extracellular] Closed in the default model.

2803. Transport of 5, 6-Dihydrouracil, Diffusion, EC 3.1.1.4
   5,6-Dihydrouracil [cytosol] <-> 5,6-Dihydrouracil [extracellular]

2804. Transport of 5(S)-HPETE, Active Transport, EC 3.1.1.4
   5(S)-HPETE [cytosol] + ATP [cytosol] + H2O [cytosol] -> ADP [cytosol] + H+ [cytosol] + Pi [cytosol] + 5(S)-HPETE [extracellular]
   Evidence: PMID 9831619, 5555776, 23104810 Closed in the default model.

2805. Transport of 5(S)-HPETE, Diffusion, EC 3.1.1.4
   5(S)-HPETE [cytosol] -> 5(S)-HPETE [extracellular] Closed in the default model.

2806. D-Arabitol Transport via Diffusion, EC 3.1.1.4
   D-Arabitol [extracellular] -> D-Arabitol [cytosol] Closed in the default model.

2807. D-Arabitol Transport in via Proton Symporter, EC 3.1.1.4
   H+ [extracellular] + D-Arabitol [extracellular] <-> H+ [cytosol] + D-Arabitol [cytosol]

2808. Transport of N-Acetyl-L-Glutamate, Diffusion, EC 3.1.1.4
   N-acetyl-L-glutamate [cytosol] -> N-acetyl-L-glutamate [extracellular] Closed in the default model.

2809. Intra-Cellular Transport of Acetyl-Glycine, EC 3.1.1.4
   Acetyl-Glycine [mitochondria] <-> Acetyl-Glycine [cytosol]
   Evidence: PMID 24816252

2810. Extracellular Transport of Acetyl-Glycine, EC 3.1.1.4
   Acetyl-Glycine [cytosol] <-> Acetyl-Glycine [extracellular]
   Evidence: PMID 24816252

2811. Intracellular Transport of Acetyl-Lysine, EC 3.1.1.4
   Acetyl-L-Lysine [mitochondria] -> Acetyl-L-Lysine [cytosol] Closed in the default model.

2812. Transport of Acetyl-Lysine, Extracellular, EC 3.1.1.4
   Acetyl-L-Lysine [cytosol] -> Acetyl-L-Lysine [extracellular] Closed in the default model.

2813. Diffusion of N(2)-Acetyl-L-Ornithine, EC 3.1.1.4
   N-acetylornithine [cytosol] <-> N-acetylornithine [extracellular]

2814. Intra-Cellular Transport of Acetyl-Threonine, EC 3.1.1.4
   Acetyl-Threonine [mitochondria] -> Acetyl-Threonine [cytosol]
   Evidence: PMID 24816252 Closed in the default model.

2815. Extracellular Transport of Acetyl-Threonine, EC 3.1.1.4
   Acetyl-Threonine [cytosol] -> Acetyl-Threonine [extracellular]
   Evidence: PMID 24816252 Closed in the default model.

2816. Transport of Adipic Acid, Diffusion, EC 3.1.1.4
   Adipic Acid [cytosol] <-> Adipic Acid [extracellular]
   Evidence: PMID 20086080, 16829065, 19801636, 10446294

2817. Secretion of 2-Hydroxyadipic Acid, EC 3.1.1.4
   2-Hydroxyadipic Acid [cytosol] -> 2-Hydroxyadipic Acid [extracellular] Closed in the default model.

2818. Transport of Allantoin, EC 3.1.1.4
   allantoin [cytosol] <-> allantoin [extracellular]

2819. Transport of S-Adenosyl-L-Methionine, Paracellular Transport, EC 3.1.1.4
   SAM [cytosol] <-> SAM [extracellular]
   Evidence: PMID 15901349

2820. Secretion of 19-Hydroxyandrost-4-Ene-3, 17-Dione, EC 3.1.2.2
   19-Hydroxyandrost-4-Ene-3,17-Dione [cytosol] -> 19-Hydroxyandrost-4-Ene-3,17-Dione [extracellular] Closed in the default model.

2821. Transport of Biliverdin, EC 3.1.2.2
   biliverdin [cytosol] + Na+ [cytosol] <-> Na+ [extracellular] + biliverdin [extracellular]

2822. (S)-2-Aminobutanoate, EC 3.1.2.2
   (S)-2-aminobutanoate [cytosol] <-> (S)-2-aminobutanoate [extracellular]

2823. Transport of N-Acetylmethionine, Extracellular, EC 3.1.4.2
   Na+ [cytosol] + N-acetylmethionine [cytosol] -> Na+ [extracellular] + N-acetylmethionine [extracellular]
   Genes: SLC13A3
   Evidence: PMID 15337171, 21554324 Closed in the default model.

2824. Transport of N-Acetylmethionine, Intracellular, EC 3.5.1.17
   N-acetylmethionine [cytosol] -> N-acetylmethionine [mitochondria]
   Evidence: PMID 15337171, 21554324 Closed in the default model.

2825. Transport of Lithocholate, Intracellular
   lithocholate [endoplasmic reticulum] -> lithocholate [cytosol] Closed in the default model.

2826. Transport of Lithocholate, Intracellular
   lithocholate [peroxisome] -> lithocholate [cytosol] Closed in the default model.

2827. Transport of Deoxycholate
   3alpha,12alpha-dihydroxy-5beta-cholanate [cytosol] + ATP [cytosol] + H2O [cytosol] -> ADP [cytosol] + H+ [cytosol] + Pi [cytosol] + 3alpha,12alpha-dihydroxy-5beta-cholanate [extracellular]
   Genes: ABCB11 or ABCC3 or ABCC11 Closed in the default model.

Subsystem: Transport reactions